Inositol phosphate metabolism in Bacteroides coprophilus DSM 18228
Subsystem of AGORA 1.03 Bacteroides coprophilus DSM 18228, a genome-scale metabolic model of Bacteroides coprophilus DSM 18228. It holds 4 reactions and 2 genes.

1. Myo-inositol-1-phosphate isomerase
   1D-myo-inositol 1-phosphate(2-) <=> D-Glucose 6-phosphate  (cytosol)
   Genes: 547042.5.peg.682

2. Myo-Inositol 1-Phosphatase, EC 3.1.3.25
   H2O + 1D-myo-inositol 1-phosphate(2-) => myo-inositol + phosphate  (cytosol)
   Genes: 547042.5.peg.2208

3. Myo-Inositol 3-Phosphatase, EC 3.1.3.25
   H2O + 1D-myo-inositol 3-phosphate(2-) => myo-inositol + phosphate  (cytosol)
   Genes: 547042.5.peg.2208

4. Myo-Inositol 4-Phosphatase, EC 3.1.3.25
   H2O + 1D-myo-inositol 4-phosphate(2-) => myo-inositol + phosphate  (cytosol)
   Genes: 547042.5.peg.2208